One subsystem of AGORA2 Escherichia coli KTE46, a genome-scale metabolic model of Escherichia coli KTE46, version 2.01: 1138 reactions (part 3 of 6).

- ATP [cytosol] + Cu2+ [periplasm] + H2O [cytosol] → ADP [cytosol] + Cu2+ [cytosol] + H+ [cytosol] + phosphate [cytosol]. Copper transport via ABC system, periplasmatic, no gene assigned.
- ATP [cytosol] + Cu2+ [cytosol] + H2O [cytosol] → ADP [cytosol] + Cu2+ [periplasm] + H+ [cytosol] + phosphate [cytosol]. Copper export via ATPase, periplasmatic, no gene assigned.
- cerivastatin-M1-glucuronide [extracellular space] ⇌ cerivastatin-M1-glucuronide [periplasm]. cerivastatin-M1-glucuronide diffusion extracellular to periplasm, no gene assigned.
- cerivastatin-M1-glucuronide [periplasm] + H+ [periplasm] → cerivastatin-M1-glucuronide [cytosol] + H+ [cytosol]. Glucuronate transport in via proton symport cerivastatin-M1-glucuronide, periplasmatic, no gene assigned.
- cerivastatin-M23-glucuronide [extracellular space] ⇌ cerivastatin-M23-glucuronide [periplasm]. cerivastatin-M23-glucuronide diffusion extracellular to periplasm, no gene assigned.
- cerivastatin-M23-glucuronide [periplasm] + H+ [periplasm] → cerivastatin-M23-glucuronide [cytosol] + H+ [cytosol]. Glucuronate transport in via proton symport cerivastatin-M23-glucuronide, periplasmatic, no gene assigned.
- Cytidine [extracellular space] ⇌ Cytidine [periplasm]. Cytidine diffusion extracellular to periplasm, no gene assigned.
- Cytidine [periplasm] + H+ [periplasm] ⇌ Cytidine [cytosol] + H+ [cytosol]. Cytidine Transport in via Proton Symport, Reversible, periplasmatic, no gene assigned.
- Deaminated Amiodarone Glucuronide (M14) [extracellular space] ⇌ Deaminated Amiodarone Glucuronide (M14) [periplasm]. Deaminated Amiodarone Glucuronide (M14) diffusion extracellular to periplasm, no gene assigned.
- Deaminated Amiodarone Glucuronide (M14) [periplasm] + H+ [periplasm] → Deaminated Amiodarone Glucuronide (M14) [cytosol] + H+ [cytosol]. Glucuronate transport in via proton symport Deaminated Amiodarone Glucuronide (M14), periplasmatic, no gene assigned.
- Deaminated Amiodarone (M5) [cytosol] → Deaminated Amiodarone (M5) [periplasm]. beta-glucuronidase reaction product export Deaminated Amiodarone (M5), periplasmatic, no gene assigned.
- Deaminated Amiodarone (M5) [extracellular space] ⇌ Deaminated Amiodarone (M5) [periplasm]. Deaminated Amiodarone (M5) diffusion extracellular to periplasm, no gene assigned.
- 2-deoxyadenosine [extracellular space] ⇌ 2-deoxyadenosine [periplasm]. 2-deoxyadenosine diffusion extracellular to periplasm, no gene assigned.
- 2-deoxyadenosine [periplasm] + H+ [periplasm] ⇌ 2-deoxyadenosine [cytosol] + H+ [cytosol]. deoxyadenosine transport in via proton symport reversible, periplasmatic, no gene assigned.
- Diclofenac Acyl Glucuronide [extracellular space] ⇌ Diclofenac Acyl Glucuronide [periplasm]. Diclofenac Acyl Glucuronide diffusion extracellular to periplasm, no gene assigned.
- Diclofenac Acyl Glucuronide [periplasm] + H+ [periplasm] → Diclofenac Acyl Glucuronide [cytosol] + H+ [cytosol]. Glucuronate transport in via proton symport Diclofenac Acyl Glucuronide, periplasmatic, no gene assigned.
- Diclofenac [cytosol] → Diclofenac [periplasm]. beta-glucuronidase reaction product export Diclofenac, periplasmatic, no gene assigned.
- Diclofenac [extracellular space] ⇌ Diclofenac [periplasm]. Diclofenac diffusion extracellular to periplasm, no gene assigned.
- deoxycholic acid [extracellular space] ⇌ deoxycholic acid [periplasm]. deoxycholic acid diffusion extracellular to periplasm, no gene assigned.
- Deoxycytidine [extracellular space] ⇌ Deoxycytidine [periplasm]. Deoxycytidine diffusion extracellular to periplasm, no gene assigned.
- Deoxycytidine [periplasm] + H+ [periplasm] ⇌ Deoxycytidine [cytosol] + H+ [cytosol]. deoxycytidine transport in via proton symport reversible, periplasmatic, no gene assigned.
- Di-N-Desethylamiodarone Glucuronide Conjugate (DDEA_Glc) [extracellular space] ⇌ Di-N-Desethylamiodarone Glucuronide Conjugate (DDEA_Glc) [periplasm]. Di-N-Desethylamiodarone Glucuronide Conjugate (DDEA_Glc)  diffusion extracellular to periplasm, no gene assigned.
- Di-N-Desethylamiodarone Glucuronide Conjugate (DDEA_Glc) [periplasm] + H+ [periplasm] → Di-N-Desethylamiodarone Glucuronide Conjugate (DDEA_Glc) [cytosol] + H+ [cytosol]. Glucuronate transport in via proton symport Di-N-Desethylamiodarone Glucuronide Conjugate (DDEA_Glc), periplasmatic, no gene assigned.
- Di-N-Desethylamiodarone (DDEA) [cytosol] → Di-N-Desethylamiodarone (DDEA) [periplasm]. beta-glucuronidase reaction product export Di-N-Desethylamiodarone (DDEA), periplasmatic, no gene assigned.
- Di-N-Desethylamiodarone (DDEA) [extracellular space] ⇌ Di-N-Desethylamiodarone (DDEA) [periplasm]. Di-N-Desethylamiodarone (DDEA)  diffusion extracellular to periplasm, no gene assigned.
- Desmethylastemozole Glucuronide [extracellular space] ⇌ Desmethylastemozole Glucuronide [periplasm]. Desmethylastemozole Glucuronide diffusion extracellular to periplasm, no gene assigned.
- Desmethylastemozole Glucuronide [periplasm] + H+ [periplasm] → Desmethylastemozole Glucuronide [cytosol] + H+ [cytosol]. Glucuronate transport in via proton symport Desmethylastemozole Glucuronide, periplasmatic, no gene assigned.
- Desmethylastemizole [cytosol] → Desmethylastemizole [periplasm]. beta-glucuronidase reaction product export Desmethylastemizole, periplasmatic, no gene assigned.
- Desmethylastemizole [extracellular space] ⇌ Desmethylastemizole [periplasm]. Desmethylastemizole diffusion extracellular to periplasm, no gene assigned.
- Gemcitabine [extracellular space] ⇌ Gemcitabine [periplasm]. Gemcitabine diffusion extracellular to periplasm, no gene assigned.
- Gemcitabine + H2O + H+ → 2,2-Difluorodeoxyuridine + Ammonium in the periplasm. Cytidine Deaminase (Gemcitabine), periplasmatic, no gene assigned.
- 2,2-Difluorodeoxyuridine [extracellular space] ⇌ 2,2-Difluorodeoxyuridine [periplasm]. 2,2-Difluorodeoxyuridine diffusion extracellular to periplasm, no gene assigned.
- glycochenodeoxycholate [extracellular space] ⇌ glycochenodeoxycholate [periplasm]. glycochenodeoxycholate diffusion extracellular to periplasm, no gene assigned.
- Deoxyguanosine [extracellular space] ⇌ Deoxyguanosine [periplasm]. Deoxyguanosine diffusion extracellular to periplasm, no gene assigned.
- Deoxyguanosine [periplasm] + H+ [periplasm] → Deoxyguanosine [cytosol] + H+ [cytosol]. deoxyguanosine transport in via proton symport, periplasmatic, no gene assigned.
- 5,6-Dihydro-5-fluorouracil [extracellular space] ⇌ 5,6-Dihydro-5-fluorouracil [periplasm]. 5,6-Dihydro-5-fluorouracil diffusion extracellular to periplasm, no gene assigned.
- 5,6-Dihydro-5-fluorouracil [periplasm] ⇌ 5,6-Dihydro-5-fluorouracil [cytosol]. 5,6-Dihydro 5-Fluoro Uracil Transport via Faciliated Diffusion, periplasmatic, no gene assigned.
- Digoxin 16-Glucuronide [extracellular space] ⇌ Digoxin 16-Glucuronide [periplasm]. Digoxin 16-Glucuronide diffusion extracellular to periplasm, no gene assigned.
- Digoxin 16-Glucuronide [periplasm] + H+ [periplasm] → Digoxin 16-Glucuronide [cytosol] + H+ [cytosol]. Glucuronate transport in via proton symport Digoxin 16-Glucuronide, periplasmatic, no gene assigned.
- Digoxin [cytosol] → Digoxin [periplasm]. beta-glucuronidase reaction product export Digoxin, periplasmatic, no gene assigned.
- Digoxin [extracellular space] ⇌ Digoxin [periplasm]. Digoxin diffusion extracellular to periplasm, no gene assigned.
- Deoxyinosine [extracellular space] ⇌ Deoxyinosine [periplasm]. Deoxyinosine diffusion extracellular to periplasm, no gene assigned.
- Deoxyinosine [periplasm] + H+ [periplasm] → Deoxyinosine [cytosol] + H+ [cytosol]. deoxyinosine transport in via proton symport, periplasmatic, no gene assigned.
- Deleobuvir Glucuronide [extracellular space] ⇌ Deleobuvir Glucuronide [periplasm]. Deleobuvir Glucuronide diffusion extracellular to periplasm, no gene assigned.
- Deleobuvir Glucuronide [periplasm] + H+ [periplasm] → Deleobuvir Glucuronide [cytosol] + H+ [cytosol]. Glucuronate transport in via proton symport Deleobuvir Glucuronide, periplasmatic, no gene assigned.
- Deleobuvir [cytosol] → Deleobuvir [periplasm]. beta-glucuronidase reaction product export Deleobuvir, periplasmatic, no gene assigned.
- Deleobuvir [extracellular space] ⇌ Deleobuvir [periplasm]. Deleobuvir diffusion extracellular to periplasm, no gene assigned.
- Dimethylamine [extracellular space] ⇌ Dimethylamine [periplasm]. Dimethylamine diffusion extracellular to periplasm, no gene assigned.
- Dimethylamine [periplasm] + H+ [periplasm] ⇌ Dimethylamine [cytosol] + H+ [cytosol]. Dimethylamine transport via proton symport, reversible, periplasmatic, no gene assigned.
- Dimethyl sulfoxide [extracellular space] ⇌ Dimethyl sulfoxide [periplasm]. Dimethyl sulfoxide diffusion extracellular to periplasm, no gene assigned.
- Dimethyl sulfide [extracellular space] ⇌ Dimethyl sulfide [periplasm]. Dimethyl sulfide diffusion extracellular to periplasm, no gene assigned.
- 5-O-Desmethyl Donepezil [cytosol] → 5-O-Desmethyl Donepezil [periplasm]. beta-glucuronidase reaction product export 5-O-Desmethyl Donepezil, periplasmatic, no gene assigned.
- 5-O-Desmethyl Donepezil [extracellular space] ⇌ 5-O-Desmethyl Donepezil [periplasm]. 5-O-Desmethyl Donepezil diffusion extracellular to periplasm, no gene assigned.
- 6-O-Desmethyldonepezil [cytosol] → 6-O-Desmethyldonepezil [periplasm]. beta-glucuronidase reaction product export 6-O-Desmethyldonepezil, periplasmatic, no gene assigned.
- 6-O-Desmethyldonepezil [extracellular space] ⇌ 6-O-Desmethyldonepezil [periplasm]. 6-O-Desmethyldonepezil diffusion extracellular to periplasm, no gene assigned.
- Donepezil Metabolite M11 [extracellular space] ⇌ Donepezil Metabolite M11 [periplasm]. Donepezil Metabolite M11 diffusion extracellular to periplasm, no gene assigned.
- Donepezil Metabolite M11 [periplasm] + H+ [periplasm] → Donepezil Metabolite M11 [cytosol] + H+ [cytosol]. Glucuronate transport in via proton symport Donepezil Metabolite M11, periplasmatic, no gene assigned.
- Donepezil Metabolite M12 [extracellular space] ⇌ Donepezil Metabolite M12 [periplasm]. Donepezil Metabolite M12 diffusion extracellular to periplasm, no gene assigned.
- Donepezil Metabolite M12 [periplasm] + H+ [periplasm] → Donepezil Metabolite M12 [cytosol] + H+ [cytosol]. Glucuronate transport in via proton symport Donepezil Metabolite M12, periplasmatic, no gene assigned.
- Donepezil Metabolite M13 [extracellular space] ⇌ Donepezil Metabolite M13 [periplasm]. Donepezil Metabolite M13 diffusion extracellular to periplasm, no gene assigned.
- Donepezil Metabolite M13 [periplasm] + H+ [periplasm] → Donepezil Metabolite M13 [cytosol] + H+ [cytosol]. Glucuronate transport in via proton symport Donepezil Metabolite M13, periplasmatic, no gene assigned.
- Donepezil Metabolite M14 [extracellular space] ⇌ Donepezil Metabolite M14 [periplasm]. Donepezil Metabolite M14 diffusion extracellular to periplasm, no gene assigned.
- Donepezil Metabolite M14 [periplasm] + H+ [periplasm] → Donepezil Metabolite M14 [cytosol] + H+ [cytosol]. Glucuronate transport in via proton symport Donepezil Metabolite M14, periplasmatic, no gene assigned.
- Donepezil Metabolite M9 [cytosol] → Donepezil Metabolite M9 [periplasm]. beta-glucuronidase reaction product export Donepezil Metabolite M9, periplasmatic, no gene assigned.
- Donepezil Metabolite M9 [extracellular space] ⇌ Donepezil Metabolite M9 [periplasm]. Donepezil Metabolite M9 diffusion extracellular to periplasm, no gene assigned.
- Etravarine Dihydroxylated Glucuronide [extracellular space] ⇌ Etravarine Dihydroxylated Glucuronide [periplasm]. Etravarine Dihydroxylated Glucuronide diffusion extracellular to periplasm, no gene assigned.
- Etravarine Dihydroxylated Glucuronide [periplasm] + H+ [periplasm] → Etravarine Dihydroxylated Glucuronide [cytosol] + H+ [cytosol]. Glucuronate transport in via proton symport Etravarine Dihydroxylated Glucuronide, periplasmatic, no gene assigned.
- Etravarine Dihydroxylated (M4, M5, M6) [cytosol] → Etravarine Dihydroxylated (M4, M5, M6) [periplasm]. beta-glucuronidase reaction product export Etravarine Dihydroxylated (M4  M5  M6), periplasmatic, no gene assigned.
- Etravarine Dihydroxylated (M4, M5, M6) [extracellular space] ⇌ Etravarine Dihydroxylated (M4, M5, M6) [periplasm]. Etravarine Dihydroxylated (M4, M5, M6) diffusion extracellular to periplasm, no gene assigned.
- Dihydroxyvoriconazole Glucuronide [extracellular space] ⇌ Dihydroxyvoriconazole Glucuronide [periplasm]. Dihydroxyvoriconazole Glucuronide diffusion extracellular to periplasm, no gene assigned.
- Dihydroxyvoriconazole Glucuronide [periplasm] + H+ [periplasm] → Dihydroxyvoriconazole Glucuronide [cytosol] + H+ [cytosol]. Glucuronate transport in via proton symport Dihydroxyvoriconazole Glucuronide, periplasmatic, no gene assigned.
- Dihydroxyvoriconazole [cytosol] → Dihydroxyvoriconazole [periplasm]. beta-glucuronidase reaction product export Dihydroxyvoriconazole, periplasmatic, no gene assigned.
- Dihydroxyvoriconazole [extracellular space] ⇌ Dihydroxyvoriconazole [periplasm]. Dihydroxyvoriconazole diffusion extracellular to periplasm, no gene assigned.
- 2-deoxy-D-ribose [extracellular space] ⇌ 2-deoxy-D-ribose [periplasm]. 2-deoxy-D-ribose diffusion extracellular to periplasm, no gene assigned.
- ATP [cytosol] + 2-deoxy-D-ribose [periplasm] + H2O [cytosol] → ADP [cytosol] + 2-deoxy-D-ribose [cytosol] + H+ [cytosol] + phosphate [cytosol]. Deoxyribose transport via ABC system, periplasmatic, no gene assigned.
- Deoxyuridine [extracellular space] ⇌ Deoxyuridine [periplasm]. Deoxyuridine diffusion extracellular to periplasm, no gene assigned.
- Deoxyuridine [periplasm] + H+ [periplasm] → Deoxyuridine [cytosol] + H+ [cytosol]. deoxyuridine transport in via proton symport, periplasmatic, no gene assigned.
- Dextrorphan O-Glucuronide [extracellular space] ⇌ Dextrorphan O-Glucuronide [periplasm]. Dextrorphan O-Glucuronide diffusion extracellular to periplasm, no gene assigned.
- Dextrorphan O-Glucuronide [periplasm] + H+ [periplasm] → Dextrorphan O-Glucuronide [cytosol] + H+ [cytosol]. Glucuronate transport in via proton symport Dextrorphan O-Glucuronide, periplasmatic, no gene assigned.
- Dextrorphan [cytosol] → Dextrorphan [periplasm]. beta-glucuronidase reaction product export Dextrorphan, periplasmatic, no gene assigned.
- Dextrorphan [extracellular space] ⇌ Dextrorphan [periplasm]. Dextrorphan diffusion extracellular to periplasm, no gene assigned.
- Efavirenz Glucuronide [extracellular space] ⇌ Efavirenz Glucuronide [periplasm]. Efavirenz Glucuronide diffusion extracellular to periplasm, no gene assigned.
- Efavirenz Glucuronide [periplasm] + H+ [periplasm] → Efavirenz Glucuronide [cytosol] + H+ [cytosol]. Glucuronate transport in via proton symport Efavirenz Glucuronide, periplasmatic, no gene assigned.
- Efavirenz [cytosol] → Efavirenz [periplasm]. beta-glucuronidase reaction product export Efavirenz, periplasmatic, no gene assigned.
- Efavirenz [extracellular space] ⇌ Efavirenz [periplasm]. Efavirenz diffusion extracellular to periplasm, no gene assigned.
- Eltrombopag Glucuronide (M2) [extracellular space] ⇌ Eltrombopag Glucuronide (M2) [periplasm]. Eltrombopag Glucuronide (M2) diffusion extracellular to periplasm, no gene assigned.
- Eltrombopag Glucuronide (M2) [periplasm] + H+ [periplasm] → Eltrombopag Glucuronide (M2) [cytosol] + H+ [cytosol]. Glucuronate transport in via proton symport Eltrombopag Glucuronide (M2), periplasmatic, no gene assigned.
- Eltrombopag M3 (Glucuronide Conjugate) [extracellular space] ⇌ Eltrombopag M3 (Glucuronide Conjugate) [periplasm]. Eltrombopag M3 (Glucuronide Conjugate) diffusion extracellular to periplasm, no gene assigned.
- Eltrombopag M3 (Glucuronide Conjugate) [periplasm] + H+ [periplasm] → Eltrombopag M3 (Glucuronide Conjugate) [cytosol] + H+ [cytosol]. Glucuronate transport in via proton symport Eltrombopag M3 (Glucuronide Conjugate), periplasmatic, no gene assigned.
- Eltrombopag M4 (Glucuronide Conjugate) [extracellular space] ⇌ Eltrombopag M4 (Glucuronide Conjugate) [periplasm]. Eltrombopag M4 (Glucuronide Conjugate) diffusion extracellular to periplasm, no gene assigned.
- Eltrombopag M4 (Glucuronide Conjugate) [periplasm] + H+ [periplasm] → Eltrombopag M4 (Glucuronide Conjugate) [cytosol] + H+ [cytosol]. Glucuronate transport in via proton symport Eltrombopag M4 (Glucuronide Conjugate), periplasmatic, no gene assigned.
- Eltrombopag [cytosol] → Eltrombopag [periplasm]. beta-glucuronidase reaction product export Eltrombopag, periplasmatic, no gene assigned.
- Eltrombopag [extracellular space] ⇌ Eltrombopag [periplasm]. Eltrombopag diffusion extracellular to periplasm, no gene assigned.
- 17beta-estradiol 3-glucosiduronic acid [extracellular space] ⇌ 17beta-estradiol 3-glucosiduronic acid [periplasm]. 17beta-estradiol 3-glucosiduronic acid diffusion extracellular to periplasm, no gene assigned.
- 17beta-estradiol 3-glucosiduronic acid [periplasm] + H+ [periplasm] → 17beta-estradiol 3-glucosiduronic acid [cytosol] + H+ [cytosol]. Glucuronate transport in via proton symport estradiol-17-glucuronide, periplasmatic, no gene assigned.
- Estradiol c [cytosol] → Estradiol c [periplasm]. beta-glucuronidase reaction product export estradiol, periplasmatic, no gene assigned.
- Estradiol c [extracellular space] ⇌ Estradiol c [periplasm]. estradiol diffusion extracellular to periplasm, no gene assigned.
- 16-Glucuronide-estriol [extracellular space] ⇌ 16-Glucuronide-estriol [periplasm]. 16-Glucuronide-estriol diffusion extracellular to periplasm, no gene assigned.
- 16-Glucuronide-estriol [periplasm] + H+ [periplasm] → 16-Glucuronide-estriol [cytosol] + H+ [cytosol]. Glucuronate transport in via proton symport estriol-16-glucuronide, periplasmatic, no gene assigned.
- Estriol c [cytosol] → Estriol c [periplasm]. beta-glucuronidase reaction product export estriol, periplasmatic, no gene assigned.
- Estriol c [extracellular space] ⇌ Estriol c [periplasm]. estriol diffusion extracellular to periplasm, no gene assigned.
- estrone 3-glucosiduronic acid [extracellular space] ⇌ estrone 3-glucosiduronic acid [periplasm]. estrone 3-glucosiduronic acid diffusion extracellular to periplasm, no gene assigned.
- estrone 3-glucosiduronic acid [periplasm] + H+ [periplasm] → estrone 3-glucosiduronic acid [cytosol] + H+ [cytosol]. Glucuronate transport in via proton symport Estrone-3-glucuronide, periplasmatic, no gene assigned.
- Estrone cytosol [extracellular space] ⇌ Estrone cytosol [periplasm]. estrone diffusion extracellular to periplasm, no gene assigned.
- Estrone cytosol [cytosol] → Estrone cytosol [periplasm]. beta-glucuronidase reaction product export estrone, periplasmatic, no gene assigned.
- Ethanolamine [extracellular space] ⇌ Ethanolamine [periplasm]. etha[c] diffusion extracellular to periplasm, no gene assigned.
- Ethanolamine [periplasm] + H+ [periplasm] → Ethanolamine [cytosol] + H+ [cytosol]. Ethanolamine transport in via proton symport, periplasmatic, no gene assigned.
- ethanesulfonate [extracellular space] ⇌ ethanesulfonate [periplasm]. ethanesulfonate diffusion extracellular to periplasm, no gene assigned.
- ATP [cytosol] + ethanesulfonate [periplasm] + H2O [cytosol] → ADP [cytosol] + ethanesulfonate [cytosol] + H+ [cytosol] + phosphate [cytosol]. ethanesulfonate transport via ABC system, periplasmatic, no gene assigned.
- Ethanol [extracellular space] ⇌ Ethanol [periplasm]. ethanol diffusion extracellular to periplasm, no gene assigned.
- Ethanol [periplasm] + H+ [periplasm] ⇌ Ethanol [cytosol] + H+ [cytosol]. ethanol reversible transport via proton symport, periplasmatic, no gene assigned.
- Ezetimibe Glucuronide [extracellular space] ⇌ Ezetimibe Glucuronide [periplasm]. Ezetimibe Glucuronide diffusion extracellular to periplasm, no gene assigned.
- Ezetimibe Glucuronide [periplasm] + H+ [periplasm] → Ezetimibe Glucuronide [cytosol] + H+ [cytosol]. Glucuronate transport in via proton symport Ezetimibe Glucuronide, periplasmatic, no gene assigned.
- Ezetimibe [cytosol] → Ezetimibe [periplasm]. beta-glucuronidase reaction product export Ezetimibe, periplasmatic, no gene assigned.
- Ezetimibe [extracellular space] ⇌ Ezetimibe [periplasm]. Ezetimibe diffusion extracellular to periplasm, no gene assigned.
- formaldehyde [extracellular space] ⇌ formaldehyde [periplasm]. formaldehyde diffusion extracellular to periplasm, no gene assigned.
- formaldehyde [periplasm] ⇌ formaldehyde [cytosol]. Free Diffusion, periplasmatic, no gene assigned.
- 5-Fluorocytosine [extracellular space] ⇌ 5-Fluorocytosine [periplasm]. 5-Fluorocytosine diffusion extracellular to periplasm, no gene assigned.
- 5-Fluorocytosine [periplasm] ⇌ 5-Fluorocytosine [cytosol]. 5-fluorocytosine transport via Faciliated Diffusion, periplasmatic, no gene assigned.
- Fe2+ [extracellular space] ⇌ Fe2+ [periplasm]. Fe2+ diffusion extracellular to periplasm, no gene assigned.
- ATP [cytosol] + Fe2+ [periplasm] + H2O [cytosol] → ADP [cytosol] + Fe2+ [cytosol] + H+ [cytosol] + phosphate [cytosol]. iron (II) transport via ABC system, periplasmatic, no gene assigned.
- Fe3+ [extracellular space] ⇌ Fe3+ [periplasm]. Fe3+ diffusion extracellular to periplasm, no gene assigned.
- ATP [cytosol] + Fe3+ [periplasm] + H2O [cytosol] → ADP [cytosol] + Fe3+ [cytosol] + H+ [cytosol] + phosphate [cytosol]. iron (III) transport via ABC system, periplasmatic (EC 3.6.3.30), no gene assigned.
- Fe3+ [periplasm] → Fe3+ [cytosol]. iron III transport, periplasmatic, no gene assigned.
- Ferrichrome [extracellular space] ⇌ Ferrichrome [periplasm]. Ferrichrome diffusion extracellular to periplasm, no gene assigned.
- ATP [cytosol] + Ferrichrome [periplasm] + H2O [cytosol] → ADP [cytosol] + Ferrichrome [cytosol] + H+ [cytosol] + phosphate [cytosol]. Ferrichrome transport via ABC module, periplasmatic (EC 3.6.3.34), no gene assigned.
- Folate [cytosol] → Folate [periplasm]. Folate secretion, periplasmatic, no gene assigned.
- Folate [extracellular space] ⇌ Folate [periplasm]. Folate diffusion extracellular to periplasm, no gene assigned.
- Formate [extracellular space] ⇌ Formate [periplasm]. Formate diffusion extracellular to periplasm, no gene assigned.
- Formate [periplasm] ⇌ Formate [cytosol]. formate transport via diffusion, periplasmatic, no gene assigned.
- D-Fructuronate [extracellular space] ⇌ D-Fructuronate [periplasm]. D-Fructuronate diffusion extracellular to periplasm, no gene assigned.
- D-Fructuronate [periplasm] + H+ [periplasm] ⇌ D-Fructuronate [cytosol] + H+ [cytosol]. D-fructuronate transport via proton symport, reversible, periplasmatic, no gene assigned.
- D-Fructose [extracellular space] ⇌ D-Fructose [periplasm]. D-Fructose diffusion extracellular to periplasm, no gene assigned.
- D-Fructose [periplasm] + Phosphoenolpyruvate [cytosol] → D-Fructose 1-phosphate [cytosol] + Pyruvate [cytosol]. D-fructose transport via PEP:Pyr PTS, periplasmatic, no gene assigned.
- L-Fucose 1-phosphate [extracellular space] ⇌ L-Fucose 1-phosphate [periplasm]. L-Fucose 1-phosphate diffusion extracellular to periplasm, no gene assigned.
- L-Fucose 1-phosphate [periplasm] + 2 phosphate [cytosol] ⇌ L-Fucose 1-phosphate [cytosol] + 2 phosphate [periplasm]. Fucose 1-phosphate transport via phosphate antiport, periplasmatic, no gene assigned.
- Fumarate [extracellular space] ⇌ Fumarate [periplasm]. Fumarate diffusion extracellular to periplasm, no gene assigned.
- Fumarate [periplasm] + 2 H+ [periplasm] → Fumarate [cytosol] + 2 H+ [cytosol]. Fumarate transport via proton symport (2 H), periplasmatic, no gene assigned.
- Fumarate [cytosol] ⇌ Fumarate [periplasm]. Fumarate transport via diffusion, periplasmatic, no gene assigned.
- Fumarate [periplasm] + H+ [periplasm] → Fumarate [cytosol] + H+ [cytosol]. fumarate irreversible transport via symport, periplasmatic, no gene assigned.
- fluvstatin-glucuronide [extracellular space] ⇌ fluvstatin-glucuronide [periplasm]. fluvstatin-glucuronide diffusion extracellular to periplasm, no gene assigned.
- fluvstatin-glucuronide [periplasm] + H+ [periplasm] → fluvstatin-glucuronide [cytosol] + H+ [cytosol]. Glucuronate transport in via proton symport fluvstatin-glucuronide, periplasmatic, no gene assigned.
- des-isopropyl-dihydro-fluvastatin-tetranor-glucuronide [extracellular space] ⇌ des-isopropyl-dihydro-fluvastatin-tetranor-glucuronide [periplasm]. des-isopropyl-dihydro-fluvastatin-tetranor-glucuronide diffusion extracellular to periplasm, no gene assigned.
- des-isopropyl-dihydro-fluvastatin-tetranor-glucuronide [periplasm] + H+ [periplasm] → des-isopropyl-dihydro-fluvastatin-tetranor-glucuronide [cytosol] + H+ [cytosol]. Glucuronate transport in via proton symport des-isopropyl-dihydro-fluvastatin-tetranor-glucuronide, periplasmatic, no gene assigned.
- des-isopropyl-dihydro-fluvastatin-tetranor [cytosol] → des-isopropyl-dihydro-fluvastatin-tetranor [periplasm]. beta-glucuronidase reaction product export des-isopropyl-dihydro-fluvastatin-tetranor, periplasmatic, no gene assigned.
- des-isopropyl-dihydro-fluvastatin-tetranor [extracellular space] ⇌ des-isopropyl-dihydro-fluvastatin-tetranor [periplasm]. des-isopropyl-dihydro-fluvastatin-tetranor diffusion extracellular to periplasm, no gene assigned.
- fluvastatin [cytosol] → fluvastatin [periplasm]. beta-glucuronidase reaction product export fluvastatin, periplasmatic, no gene assigned.
- fluvastatin [extracellular space] ⇌ fluvastatin [periplasm]. fluvastatin diffusion extracellular to periplasm, no gene assigned.
- D-Glucose 6-phosphate [extracellular space] ⇌ D-Glucose 6-phosphate [periplasm]. D-Glucose 6-phosphate diffusion extracellular to periplasm, no gene assigned.
- D-Glucose 6-phosphate [periplasm] + 2 phosphate [cytosol] → D-Glucose 6-phosphate [cytosol] + 2 phosphate [periplasm]. Glucose-6-phosphate transport via phosphate antiport, periplasmatic, no gene assigned.
- D-Galactonate [extracellular space] ⇌ D-Galactonate [periplasm]. D-Galactonate diffusion extracellular to periplasm, no gene assigned.
- D-Galactonate [periplasm] + H+ [periplasm] ⇌ D-Galactonate [cytosol] + H+ [cytosol]. D-galactonate transport via proton symport, reversible, periplasmatic, no gene assigned.
- D-Galactarate [extracellular space] ⇌ D-Galactarate [periplasm]. D-Galactarate diffusion extracellular to periplasm, no gene assigned.
- D-Galactarate [periplasm] + H+ [periplasm] ⇌ D-Galactarate [cytosol] + H+ [cytosol]. galactarate transport in via proton symport, periplasmatic, no gene assigned.
- galactitol [extracellular space] ⇌ galactitol [periplasm]. galactitol diffusion extracellular to periplasm, no gene assigned.
- galactitol [periplasm] + Phosphoenolpyruvate [cytosol] → Galactitol 1-phosphate [cytosol] + Pyruvate [cytosol]. Galactitol transport via PEP:Pyr PTS, periplasmatic, no gene assigned.
- D-Galacturonate [cytosol] + H+ [cytosol] ⇌ D-Galacturonate [periplasm] + H+ [periplasm]. galacturonate transport in via proton symport, periplasmatic, no gene assigned.
- D-Galacturonate [extracellular space] ⇌ D-Galacturonate [periplasm]. D-Galacturonate diffusion extracellular to periplasm, no gene assigned.
- D-Galactose [extracellular space] ⇌ D-Galactose [periplasm]. D-Galactose diffusion extracellular to periplasm, no gene assigned.
- ATP [cytosol] + D-Galactose [periplasm] + H2O [cytosol] → ADP [cytosol] + D-Galactose [cytosol] + H+ [cytosol] + phosphate [cytosol]. D-galactose transport via ABC system, periplasmatic (EC 3.6.3.17), no gene assigned.
- D-Galactose [periplasm] ⇌ D-Galactose [cytosol]. Galactose Transport (Uniport), periplasmatic, no gene assigned.
- D-Galactose [periplasm] + 2 H+ [periplasm] → D-Galactose [cytosol] + 2 H+ [cytosol]. D-Galactose Transport via Proton Symport, periplasmatic, no gene assigned.
- D-Glucosamine [extracellular space] ⇌ D-Glucosamine [periplasm]. D-Glucosamine diffusion extracellular to periplasm, no gene assigned.
- D-Glucosamine [periplasm] + Phosphoenolpyruvate [cytosol] → D-Glucosamine 6-phosphate [cytosol] + Pyruvate [cytosol]. D-glucosamine transport via PEP:Pyr PTS, periplasmatic, no gene assigned.
- gamma-butyrobetaine [cytosol] → gamma-butyrobetaine [periplasm]. gamma-butyrobetaine transport, periplasmatic, no gene assigned.
- glycocholate [extracellular space] ⇌ glycocholate [periplasm]. Glycocholate diffusion extracellular to periplasm, no gene assigned.
- glucuronide-conjugate of 3-methoxy-acetaminophen [extracellular space] ⇌ glucuronide-conjugate of 3-methoxy-acetaminophen [periplasm]. glucuronide-conjugate of 3-methoxy-acetaminophen diffusion extracellular to periplasm, no gene assigned.
- glucuronide-conjugate of 3-methoxy-acetaminophen [periplasm] + H+ [periplasm] → glucuronide-conjugate of 3-methoxy-acetaminophen [cytosol] + H+ [cytosol]. Glucuronate transport in via proton symport glucuronide-conjugate of 3-methoxy-acetaminophen, periplasmatic, no gene assigned.
- D-gluconate [extracellular space] ⇌ D-gluconate [periplasm]. D-gluconate diffusion extracellular to periplasm, no gene assigned.
- D-gluconate [periplasm] + H+ [periplasm] ⇌ D-gluconate [cytosol] + H+ [cytosol]. D-gluconate transport via proton symport, reversible, periplasmatic, no gene assigned.
- D-glucarate(2-) [extracellular space] ⇌ D-glucarate(2-) [periplasm]. D-glucarate(2-) diffusion extracellular to periplasm, no gene assigned.
- D-glucarate(2-) [periplasm] + H+ [periplasm] ⇌ D-glucarate(2-) [cytosol] + H+ [cytosol]. glucarate transport in via proton symport, periplasmatic, no gene assigned.
- D-glucuronate [extracellular space] ⇌ D-glucuronate [periplasm]. D-glucuronate diffusion extracellular to periplasm, no gene assigned.
- D-glucuronate [periplasm] + H+ [periplasm] ⇌ D-glucuronate [cytosol] + H+ [cytosol]. glucuronate transport in via proton symport, periplasmatic, no gene assigned.
- D-glucose [extracellular space] ⇌ D-glucose [periplasm]. D-glucose diffusion extracellular to periplasm, no gene assigned.
- ATP [cytosol] + D-glucose [periplasm] + H2O [cytosol] → ADP [cytosol] + D-glucose [cytosol] + H+ [cytosol] + phosphate [cytosol]. D-glucose transport via ABC system, periplasmatic (EC 3.6.3.17), no gene assigned.
- D-glucose [periplasm] + Phosphoenolpyruvate [cytosol] → D-Glucose 6-phosphate [cytosol] + Pyruvate [cytosol]. D-glucose transport via PEP:Pyr PTS, periplasmatic, no gene assigned.
- L-glutamine [extracellular space] ⇌ L-glutamine [periplasm]. L-glutamine diffusion extracellular to periplasm, no gene assigned.
- ATP [cytosol] + L-glutamine [periplasm] + H2O [cytosol] → ADP [cytosol] + L-glutamine [cytosol] + H+ [cytosol] + phosphate [cytosol]. L-glutamine transport via ABC system, periplasmatic (EC 3.6.3.21), no gene assigned.
- L-glutamine [periplasm] + H+ [periplasm] ⇌ L-glutamine [cytosol] + H+ [cytosol]. L-glutamine reversible transport via proton symport, periplasmatic, no gene assigned.
- Galantamine Glucuronide [extracellular space] ⇌ Galantamine Glucuronide [periplasm]. Galantamine Glucuronide diffusion extracellular to periplasm, no gene assigned.
- Galantamine Glucuronide [periplasm] + H+ [periplasm] → Galantamine Glucuronide [cytosol] + H+ [cytosol]. Glucuronate transport in via proton symport Galantamine Glucuronide, periplasmatic, no gene assigned.
- Galantamine [cytosol] → Galantamine [periplasm]. beta-glucuronidase reaction product export Galantamine, periplasmatic, no gene assigned.
- Galantamine [extracellular space] ⇌ Galantamine [periplasm]. Galantamine diffusion extracellular to periplasm, no gene assigned.
- L-glutamate [extracellular space] ⇌ L-glutamate [periplasm]. L-glutamate diffusion extracellular to periplasm, no gene assigned.
- ATP [cytosol] + L-glutamate [periplasm] + H2O [cytosol] → ADP [cytosol] + L-glutamate [cytosol] + H+ [cytosol] + phosphate [cytosol]. L-glutamate transport via ABC system, periplasmatic (EC 3.6.3.21), no gene assigned.
- L-glutamate [periplasm] + H+ [periplasm] → L-glutamate [cytosol] + H+ [cytosol]. L-glutamate transport in via proton symport, periplasmatic, no gene assigned.
- L-glutamate [periplasm] + Sodium [periplasm] → L-glutamate [cytosol] + Sodium [cytosol]. Major Facilitator (Mfs) Tcdb:2.A.18.6.3, periplasmatic, no gene assigned.
- Glycyl-L-asparagine [extracellular space] ⇌ Glycyl-L-asparagine [periplasm]. Glycyl-L-asparagine diffusion extracellular to periplasm, no gene assigned.
- ATP [cytosol] + Glycyl-L-asparagine [periplasm] + H2O [cytosol] → ADP [cytosol] + Glycyl-L-asparagine [cytosol] + H+ [cytosol] + phosphate [cytosol]. Glycyl-L-asparagine transport via ABC system, periplasmatic, no gene assigned.
- Glycyl-L-aspartate [extracellular space] ⇌ Glycyl-L-aspartate [periplasm]. Glycyl-L-aspartate diffusion extracellular to periplasm, no gene assigned.
- ATP [cytosol] + Glycyl-L-aspartate [periplasm] + H2O [cytosol] → ADP [cytosol] + Glycyl-L-aspartate [cytosol] + H+ [cytosol] + phosphate [cytosol]. Glycyl-L-aspartate transport via ABC system, periplasmatic, no gene assigned.
- glycine betaine [extracellular space] ⇌ glycine betaine [periplasm]. glycine betaine diffusion extracellular to periplasm, no gene assigned.
- ATP [cytosol] + glycine betaine [periplasm] + H2O [cytosol] → ADP [cytosol] + glycine betaine [cytosol] + H+ [cytosol] + phosphate [cytosol]. Glycine betaine transport via ABC system, periplasmatic, no gene assigned.

Subsystem: Transport, periplasmatic